Citrate cycle (TCA cycle) in Helicobacter pylori Shi417
Subsystem of 1163739.3 (emmamglass/PATHGENN), a genome-scale metabolic model of Helicobacter pylori Shi417. It holds 8 reactions and 9 genes.
The model file names no subsystems; reactions are grouped by the subsystem or pathway that their identifiers have in BiGG, VMH, KEGG or MetaCyc, so a group may be only a fragment of its pathway.
Identifiers like hps:HPSH_06850 are KEGG genes, often of other species, which seem to stand in for this genome's matching genes.

reaction | equation | compartment | EC | gene rule | PMID
rxn33856_c: Fumarate Hydratase | L-Malate <=> H2O + Fumarate | cytosol | 4.2.1.2 | hps:HPSH_06850 | -
rxn30643_c: Complex_II | Q + Succinate <=> QH2 + Fumarate | cytosol | 1.3.5.1 | hhe:HH_1813 or hhr:HPSH417_00965 or hhq:HPSH169_00945 or hhr:HPSH417_00955 | -
rxn05815_c: (S)-Malate:(acceptor) oxidoreductase | L-Malate + A <=> Oxaloacetate + AH2 | cytosol | 1.1.5.4 | hhr:HPSH417_00410 | -
rxn34204_c: Citrate Synthase | H2O + Acetyl-CoA + Oxaloacetate => Citrate + CoA + H+ | cytosol | 2.3.3.1, 2.3.3.16, 2.3.3.3 | hhr:HPSH417_00115 | -
rxn33231_c: Aconitate Hydratase | Citrate <=> H2O + cis-Aconitate | cytosol | 4.2.1.3, 4.2.1.4 | hhr:HPSH417_03775 | -
rxn34304_c: Aconitate Hydratase, Cytoplasmic, Putative / Citrate Hydro-Lyase/Aconitase, Putative | cis-Aconitate + H2O <=> Isocitrate | cytosol | 4.2.1.3 | hhr:HPSH417_03775 | -
rxn32171_c: Isocitrate:Nadp+ Oxidoreductase | NADP + Isocitrate <=> NADPH + H+ + Oxalosuccinate | cytosol | 1.1.1.42 | hhr:HPSH417_00120 | -
rxn25051_c: IDH (ambiguous) | Oxalosuccinate + H+ => CO2 + 2-Oxoglutarate | cytosol | 1.1.1.42, 4.1.1.- | hhr:HPSH417_00120 | -